One subsystem of AGORA2 Helicobacter pylori 98 10, a genome-scale metabolic model of Helicobacter pylori 98 10, version 2.01: 11 reactions and 6 genes.
Reactions are grouped by the subsystem they have in other AGORA2 strains.

1. adenylsuccinate lyase, EC 4.3.2.2
   N6-(1,2-Dicarboxyethyl)-AMP ⇌ AMP + Fumarate  (cytoplasm)
   Genes: HP9810_RS08985 or WP_000893859.1 or HP9810_RS08985 or WP_000893859.1
   Rhea 16856; KEGG R01083; MetaNetX MNXR95493

2. adenylosuccinate lyase, EC 4.3.2.2
   (S)-2-[5-Amino-1-(5-phospho-D-ribosyl)imidazole-4-carboxamido]succinate ⇌ 5-Amino-1-(5-Phospho-D-ribosyl)imidazole-4-carboxamide + Fumarate  (cytoplasm)
   Genes: HP9810_RS08985 or WP_000893859.1 or WP_000893859.1 or HP9810_RS08985
   MetaNetX MNXR95494

3. Phosphoribosylaminoimidazolecarboxamide Formyltransferase, EC 2.1.2.3
   10-Formyltetrahydrofolate + 5-Amino-1-(5-Phospho-D-ribosyl)imidazole-4-carboxamide ⇌ 5-Formamido-1-(5-phospho-D-ribosyl)imidazole-4-carboxamide + 5,6,7,8-Tetrahydrofolate  (cytoplasm)
   Rhea 22195; KEGG R04560; MetaNetX MNXR95639

4. IMP Cyclohydrolase, EC 2.1.2.3, 3.5.4.10
   Water + IMP ⇌ 5-Formamido-1-(5-phospho-D-ribosyl)imidazole-4-carboxamide  (cytoplasm)
   Rhea 18448; KEGG R01127; MetaNetX MNXR100783

5. Glutamine Phosphoribosyldiphosphate Amidotransferase, EC 2.4.2.14
   L-glutamine + Water + 5-Phospho-alpha-D-ribose 1-diphosphate → L-glutamate + Diphosphate + 5-Phospho-beta-D-ribosylamine  (cytoplasm)
   Genes: WP_000651799.1 or HP9810_RS03895
   Rhea 14908; KEGG R01072; MetaNetX MNXR100287

6. phosphoribosylglycinamide synthetase, EC 6.3.4.13
   ATP + Glycine + 5-Phospho-beta-D-ribosylamine → ADP + N1-(5-Phospho-D-ribosyl)glycinamide + proton + hydrogenphosphate  (cytoplasm)
   Genes: 544405.3.874.peg
   MetaNetX MNXR69784

7. phosphoribosylglycinamide formyltransferase, irreversible, EC 2.1.2.2
   10-Formyltetrahydrofolate + N1-(5-Phospho-D-ribosyl)glycinamide → N2-Formyl-N1-(5-phospho-D-ribosyl)glycinamide + proton + 5,6,7,8-Tetrahydrofolate  (cytoplasm)
   MetaNetX MNXR2551

8. Phosphoribosylformylglycinamidine Synthase, EC 6.3.5.3
   ATP + N2-Formyl-N1-(5-phospho-D-ribosyl)glycinamide + L-glutamine + Water → ADP + 2-(Formamido)-N1-(5-phospho-D-ribosyl)acetamidine + L-glutamate + proton + hydrogenphosphate  (cytoplasm)
   MetaNetX MNXR103165

9. phosphoribosylaminoimidazole synthase, EC 6.3.3.1
   ATP + 2-(Formamido)-N1-(5-phospho-D-ribosyl)acetamidine → ADP + 5-amino-1-(5-phospho-D-ribosyl)imidazole + 2 proton + hydrogenphosphate  (cytoplasm)
   Genes: 544405.3.1476_11.peg
   MetaNetX MNXR103157

10. Phosphoribosylaminoimidazole carboxylase, EC 4.1.1.21
   5-amino-1-(5-phospho-D-ribosyl)imidazole + ATP + Bicarbonate → 5-amino-1-(5-phospho-D-ribosyl)imidazole-4-carboxylate + ADP + proton + hydrogenphosphate  (cytoplasm)
   MetaNetX MNXR79878

11. phosphoribosylaminoimidazolesuccinocarboxamide synthase, EC 6.3.2.6
   5-amino-1-(5-phospho-D-ribosyl)imidazole-4-carboxylate + L-aspartate + ATP → (S)-2-[5-Amino-1-(5-phospho-D-ribosyl)imidazole-4-carboxamido]succinate + ADP + proton + hydrogenphosphate  (cytoplasm)
   MetaNetX MNXR103158

Genes: HP9810_RS08985, WP_000893859.1, WP_000651799.1, HP9810_RS03895, 544405.3.874.peg, 544405.3.1476_11.peg

Subsystem: Purine synthesis